EMBL GEMs Corynebacterium ammoniagenes DSM 20306 DSM 20306 9 6: Threonine and Lysine Metabolism
Organism: Corynebacterium ammoniagenes DSM 20306 DSM 20306 9 6
13 reactions and 20 genes.
The model file names no subsystems; reactions are grouped by the subsystem or pathway that their identifiers have in BiGG, VMH, KEGG or MetaCyc, so a group may be only a fragment of its pathway.

1. Aspartate kinase, EC 2.7.2.4
   L-Aspartate + ATP <=> 4-Phospho-L-aspartate + ADP  (cytosol)
   Genes: WP_003846064.1

2. Aspartate-semialdehyde dehydrogenase, EC 1.2.1.11
   L-Aspartate 4-semialdehyde + NADP+ + Phosphate <=> 4-Phospho-L-aspartate + H+ + NADPH  (cytosol)
   Genes: WP_003846065.1

3. L-allo-threonine dehydrogenase, EC 1.1.1.381
   L-Allo-threonine + NADP+ <=> L-2-Amino-3-oxobutanoate + H+ + NADPH  (cytosol)
   Genes: WP_003849821.1

4. Homoserine dehydrogenase (NADPH), EC 1.1.1.3
   L-Homoserine + NADP+ <=> L-Aspartate 4-semialdehyde + H+ + NADPH  (cytosol)
   Genes: WP_075761541.1

5. Dihydrodipicolinate synthase
   L-Aspartate 4-semialdehyde + Pyruvate => 2,3-Dihydrodipicolinate + H+ + 2 H2O  (cytosol)
   Genes: WP_003845451.1 or WP_003847246.1 or WP_003848471.1 or WP_003848808.1

6. Dihydrodipicolinate reductase (NADPH), EC 1.3.1.26
   2,3-Dihydrodipicolinate + H+ + NADPH => NADP+ + 2,3,4,5-Tetrahydrodipicolinate  (cytosol)
   Genes: WP_003845448.1

7. Tetrahydrodipicolinate succinylase, EC 2.3.1.117
   H2O + Succinyl-CoA + 2,3,4,5-Tetrahydrodipicolinate => CoA + N-Succinyl-2-L-amino-6-oxoheptanedioate  (cytosol)
   Genes: WP_003848534.1

8. Succinyldiaminopimelate transaminase, EC 2.6.1.17
   2-Oxoglutarate + N-Succinyl-LL-2,6-diaminoheptanedioate <=> L-Glutamate + N-Succinyl-2-L-amino-6-oxoheptanedioate  (cytosol)
   Genes: WP_003846547.1 or WP_003848529.1

9. Homoserine kinase, EC 2.7.1.39
   ATP + L-Homoserine => ADP + H+ + O-Phospho-L-homoserine  (cytosol)
   Genes: WP_003848636.1

10. Threonine synthase, EC 4.2.3.1
   H2O + O-Phospho-L-homoserine => Phosphate + L-Threonine  (cytosol)
   Genes: WP_040356263.1

11. Succinyl-diaminopimelate desuccinylase, EC 3.5.1.18
   H2O + N-Succinyl-LL-2,6-diaminoheptanedioate => LL-2,6-Diaminoheptanedioate + Succinate  (cytosol)
   Genes: WP_003846604.1 or WP_003847733.1 or WP_003847734.1 or WP_003848536.1

12. Diaminopimelate epimerase, EC 5.1.1.7
   LL-2,6-Diaminoheptanedioate <=> Meso-2,6-Diaminoheptanedioate  (cytosol)
   Genes: WP_003845506.1

13. Diaminopimelate decarboxylase, EC 4.1.1.20
   Meso-2,6-Diaminoheptanedioate + H+ => CO2 + L-Lysine  (cytosol)
   Genes: WP_003848634.1

Genes: WP_003846065.1, WP_003846064.1, WP_003849821.1, WP_003848634.1, WP_003845506.1, WP_003845448.1, WP_003845451.1, WP_003847246.1, WP_003848471.1, WP_003848808.1, WP_075761541.1, WP_003848636.1, WP_003846604.1, WP_003847733.1, WP_003847734.1, WP_003848536.1, WP_003846547.1, WP_003848529.1, WP_003848534.1, WP_040356263.1